Ubiquinone and other terpenoid-quinone biosynthesis in Leptospira interrogans serovar Copenhageni str. Fiocruz L1-130
Subsystem of 267671.5 (emmamglass/PATHGENN), a genome-scale metabolic model of Leptospira interrogans serovar Copenhageni str. Fiocruz L1-130. It holds 19 reactions and 35 genes.
The model file names no subsystems; reactions are grouped by the subsystem or pathway that their identifiers have in BiGG, VMH, KEGG or MetaCyc, so a group may be only a fragment of its pathway.
Identifiers like gai:IMCC3135_16340 are KEGG genes, often of other species, which seem to stand in for this genome's matching genes.

1. peptidyl-glutamate 4-carboxylase (menaquinone-epoxidizing), EC 4.1.1.90
   2,3-Epoxymenaquinone + Gla protein + H2O + H+ ⇌ Menaquinol + Gla protein precursor + O2 + CO2  (cytosol)
   Genes: gai:IMCC3135_16340

2. S-adenosyl-L-methione:demethylmenaquinol methyltransferase, EC 2.1.1.163
   Demethylmenaquinol + S-Adenosyl-L-methionine ⇌ S-Adenosyl-homocysteine + H+ + Menaquinol  (cytosol)
   Genes: npp:PP1Y_AT27497 or tsu:Tresu_1685 or lil:LB_215 or tnp:Tnap_0551 or lis:LIL_10662 or anm:GFC28_1688

3. R08774, EC 2.1.1.201
   2-Polyprenyl-6-methoxy-1,4-benzoquinone + S-Adenosyl-L-methionine ⇌ 2-Polyprenyl-3-methyl-6-methoxy-1,4-benzoquinone + S-Adenosyl-homocysteine + H+  (cytosol)
   Genes: npp:PP1Y_AT27497 or tsu:Tresu_1685 or lil:LB_215 or tnp:Tnap_0551 or lis:LIL_10662 or anm:GFC28_1688

4. S-Adenosyl-L-Methione:Demethylmenaquinone Methyltransferase, EC 2.1.1.163
   2dmmq7 + S-Adenosyl-L-methionine ⇌ mql7 + S-Adenosyl-homocysteine + H+  (cytosol)
   Genes: npp:PP1Y_AT27497 or tsu:Tresu_1685 or lil:LB_215 or tnp:Tnap_0551 or lis:LIL_10662 or anm:GFC28_1688

5. R05614, EC 2.1.1.64
   2-Octaprenyl-3-methyl-5-hydroxy-6-methoxy-1,4-benzoquinone + S-Adenosyl-L-methionine ⇌ Ubiquinone-8 + S-Adenosyl-homocysteine + 3 H+  (cytosol)
   Genes: trd:THERU_06435 or lkm:EFP84_11230 or palg:HFP57_00660 or lie:LIF_A0072 or run:DR864_11465 or mkc:kam1_547 or hcp:HCN_1199 or lbj:LBJ_0070 or paf:PAM18_3946 or wfu:AXE80_12400 or chel:AL346_11035

6. S-Adenosyl-L-Methionine:3-(All-Trans-Octaprenyl)Benzene-1,2-Diol 2-O-Methyltransferase, EC 2.1.1.222
   2-Octaprenyl-6-hydroxyphenol + S-Adenosyl-L-methionine ⇌ 2-Octaprenyl-6-methoxyphenol + S-Adenosyl-homocysteine + H+  (cytosol)
   Genes: trd:THERU_06435 or lkm:EFP84_11230 or palg:HFP57_00660 or lie:LIF_A0072 or run:DR864_11465 or mkc:kam1_547 or hcp:HCN_1199 or lbj:LBJ_0070 or paf:PAM18_3946 or wfu:AXE80_12400 or chel:AL346_11035

7. S-Adenosyl-L-Methionine:3-Polyprenylcatechol 1-O-Methyltransferase;, EC 2.1.1.-, 2.1.1.222
   3-Polyprenylcatechol + S-Adenosyl-L-methionine ⇌ 2-Polyprenyl-6-methoxyphenol + S-Adenosyl-homocysteine + H+  (cytosol)
   Genes: trd:THERU_06435 or lkm:EFP84_11230 or palg:HFP57_00660 or lie:LIF_A0072 or run:DR864_11465 or mkc:kam1_547 or hcp:HCN_1199 or lbj:LBJ_0070 or paf:PAM18_3946 or wfu:AXE80_12400 or chel:AL346_11035

8. R08781, EC 2.1.1.114, 2.1.1.64
   2-Polyprenyl-3-methyl-5-hydroxy-6-methoxy-1,4-benzoquinone + S-Adenosyl-L-methionine ⇌ S-Adenosyl-homocysteine + Q  (cytosol)
   Genes: trd:THERU_06435 or lkm:EFP84_11230 or palg:HFP57_00660 or lie:LIF_A0072 or run:DR864_11465 or mkc:kam1_547 or hcp:HCN_1199 or lbj:LBJ_0070 or paf:PAM18_3946 or wfu:AXE80_12400 or chel:AL346_11035

9. Nadh:Menaquinone Oxidoreductase, EC 1.6.5.2
   NADH + H+ + mql7 ⇌ NAD + Menaquinol  (cytosol)
   Genes: pact:CA264_10595 or dat:HRM2_16600

10. Peptidyl-Glutamate 4-Carboxylase (2-Methyl-3-Phytyl-1,4-Naphthoquinone-Epoxidizing), EC 4.1.1.90
   Vitamin K1 oxide + H2O + H+ + Gla protein ⇌ Phytonadiol + O2 + CO2 + Gla protein precursor  (cytosol)
   Genes: gai:IMCC3135_16340

11. rxn03397_c, EC 2.1.1.201
   2-Octaprenyl-6-methoxy-1,4-benzoquinone + S-Adenosyl-L-methionine → 2-Octaprenyl-3-methyl-6-methoxy-1,4-benzoquinone + S-Adenosyl-homocysteine + H+  (cytosol)
   Genes: npp:PP1Y_AT27497 or tsu:Tresu_1685 or lil:LB_215 or tnp:Tnap_0551 or lis:LIL_10662 or anm:GFC28_1688

12. rxn04674, EC 2.1.1.163
   Demethylphylloquinone + S-Adenosyl-L-methionine → Vitamin K1 + S-Adenosyl-homocysteine + H+  (cytosol)
   Genes: npp:PP1Y_AT27497 or tsu:Tresu_1685 or lil:LB_215 or tnp:Tnap_0551 or lis:LIL_10662 or anm:GFC28_1688

13. Tyrosine Transaminase, EC 2.6.1.1, 2.6.1.5, 2.6.1.57
   L-Tyrosine + 2-Oxoglutarate ⇌ p-hydroxyphenylpyruvate + L-Glutamate  (cytosol)
   Genes: pmut:DPM13_18890 or lil:LA_1182 or lic:LIC_11790 or pab:PAB1523 or kst:KSMBR1_2855

14. R08588, EC 1.21.-.-
   Dehypoxanthine futalosine → Cyclic de-hypoxanthine futalosine + 2 H+  (cytosol)
   Genes: ade:Adeh_0371 or lil:LA_2706

15. 4-hydroxy-3-polyprenylbenzoate carboxy-lyase, EC 4.1.1.-
   2-Polyprenylphenol + CO2 ⇌ H+ + 4-Hydroxy-3-polyprenylbenzoate  (cytosol)
   Genes: lil:LA_2335 or din:Selin_2041

16. Polyisopentenylpyrolinate:4-hydroxybenzoate nonaprenyltransferase, EC 2.5.1.-, 2.5.1.39
   Polyprenyl diphosphate + 4-Hydroxybenzoate ⇌ 4-Hydroxy-3-polyprenylbenzoate + PPi + H+  (cytosol)
   Genes: lic:LIC_11610 or rau:MC5_02555

17. 5-Enolpyruvoyl-6-Hydroxy-2-Succinylcyclohex-3-Ene-1-Carboxylate Pyruvate-Lyase [(1R,6R)-6-Hydroxy-2-Succinylcyclohexa-2,4-Diene-1-Carboxylate-Forming], EC 4.2.99.20
   2-Succinyl-5-enolpyruvyl-6-hydroxy-3-cyclohexene-1-carboxylate → SHCHC + Pyruvate  (cytosol)
   Genes: bcoh:BC6307_17615 or meku:HUW50_02925 or cml:BN424_3100

18. 4-Hydroxybenzoyl-CoA hydrolase, EC 3.1.2.23
   4-Hydroxybenzoyl-CoA + H2O → CoA + H+ + 4-Hydroxybenzoate  (cytosol)
   Genes: lil:LA_3529

19. All-Trans-Octaprenyl-Diphosphate:4-Hydroxybenzoate 3-Octaprenyltransferase, EC 2.5.1.-, 2.5.1.39
   4-Hydroxybenzoate + Farnesylfarnesylgeraniol → 3-Octaprenyl-4-hydroxybenzoate + PPi + H+  (cytosol)
   Genes: lic:LIC_11610 or rau:MC5_02555

Genes: gai:IMCC3135_16340, npp:PP1Y_AT27497, tsu:Tresu_1685, lil:LB_215, tnp:Tnap_0551, lis:LIL_10662, anm:GFC28_1688, trd:THERU_06435, lkm:EFP84_11230, palg:HFP57_00660, lie:LIF_A0072, run:DR864_11465, mkc:kam1_547, hcp:HCN_1199, lbj:LBJ_0070, paf:PAM18_3946, wfu:AXE80_12400, chel:AL346_11035, pmut:DPM13_18890, lil:LA_1182, lic:LIC_11790, pab:PAB1523, kst:KSMBR1_2855, lic:LIC_11610, rau:MC5_02555, ade:Adeh_0371, lil:LA_2706, pact:CA264_10595, dat:HRM2_16600, lil:LA_2335, din:Selin_2041, bcoh:BC6307_17615, meku:HUW50_02925, cml:BN424_3100, lil:LA_3529